One subsystem of agita_genomic (mishakula-group/Dechloromonas_agitata_GSM), a genome-scale metabolic model of an organism or community that the file does not name: 28 reactions and 7 genes.

reaction | equation | compartment | EC | gene rule | PMID
Butanoate:CoA ligase (AMP-forming) | ATP-c0 + CoA-c0 + Butyrate → PPi-c0 + H+-c0 + AMP-c0 + Butyryl-CoA-c0 | cytosol | 6.2.1.3 | NZ_KI912532_1_2278586_2280244 or NZ_KI912532_1_615450_613840 | -
fatty-acid--CoA ligase (Iso-C16:1) | ATP-c0 + CoA-c0 + Fatty acid (Iso-C16-c0 ⇌ PPi-c0 + H+-c0 + AMP-c0 + Iso-C16:1 CoA | cytosol | 6.2.1.3 | NZ_KI912532_1_2278586_2280244 or NZ_KI912532_1_615450_613840 | -
fatty-acid--CoA ligase (anteiso-C17:1) | ATP-c0 + CoA-c0 + Fatty acid (Anteiso-C17-c0 ⇌ PPi-c0 + H+-c0 + AMP-c0 + Anteiso-C17:1 CoA | cytosol | 6.2.1.3 | NZ_KI912532_1_2278586_2280244 or NZ_KI912532_1_615450_613840 | -
fatty-acid--CoA ligase (Iso-C17:1) | ATP-c0 + CoA-c0 + Fatty acid (Iso-C17-c0 ⇌ PPi-c0 + H+-c0 + AMP-c0 + Iso-C17:1 CoA | cytosol | 6.2.1.3 | NZ_KI912532_1_2278586_2280244 or NZ_KI912532_1_615450_613840 | -
Palmitate:CoA ligase (AMP-forming) | ATP-c0 + CoA-c0 + Palmitate-c0 → PPi-c0 + H+-c0 + AMP-c0 + Palmitoyl-CoA-c0 | cytosol | 6.2.1.3 | NZ_KI912532_1_2278586_2280244 or NZ_KI912532_1_615450_613840 | -
FACOAL170(anteiso) | ATP-c0 + CoA-c0 + fa12 → PPi-c0 + AMP-c0 + fa12coa | cytosol | 6.2.1.3 | NZ_KI912532_1_2278586_2280244 or NZ_KI912532_1_615450_613840 | -
FACOAL170(ISO) | ATP-c0 + CoA-c0 + fa11 → PPi-c0 + AMP-c0 + fa11coa | cytosol | 6.2.1.3 | NZ_KI912532_1_2278586_2280244 or NZ_KI912532_1_615450_613840 | -
Dodecanoyl-[acyl-carrier-protein] hydrolase | H2O-c0 + Dodecanoyl-ACP → H+-c0 + ACP-c0 + ddca | cytosol | 3.1.2.21 | NZ_KI912532_1_143149_141098 or NZ_KI912532_1_2024829_2026937 or NZ_KI912532_1_224895_222478 or NZ_KI912532_1_2482969_2480840 or NZ_KI912532_1_2550256_2552613 | -
acyl-coenzyme A ligase | ATP-c0 + CoA-c0 + ddca → PPi-c0 + H+-c0 + AMP-c0 + Lauroyl-CoA-c0 | cytosol | 6.2.1.3 | NZ_KI912532_1_2278586_2280244 or NZ_KI912532_1_615450_613840 | -
fatty-acyl-ACP hydrolase | H2O-c0 + Decanoyl-ACP → H+-c0 + ACP-c0 + Decanoate | cytosol | 3.1.2.14 | - | -
fatty-acid--CoA ligase (decanoate), peroxisomal | ATP-c0 + CoA-c0 + Decanoate → PPi-c0 + H+-c0 + AMP-c0 + Decanoyl-CoA-c0 | cytosol | 6.2.1.3 | NZ_KI912532_1_2278586_2280244 or NZ_KI912532_1_615450_613840 | -
fatty-acyl-ACP hydrolase | H2O-c0 + Myristoyl-ACP → H+-c0 + ACP-c0 + Myristic acid | cytosol | 3.1.2.14 | - | -
acyl-coenzyme A ligase | ATP-c0 + CoA-c0 + Myristic acid → PPi-c0 + H+-c0 + AMP-c0 + Myristoyl-CoA-c0 | cytosol | 6.2.1.3 | NZ_KI912532_1_2278586_2280244 or NZ_KI912532_1_615450_613840 | -
fatty-acyl-ACP hydrolase | H2O-c0 + Octanoyl-ACP → H+-c0 + ACP-c0 + octanoate-c0 | cytosol | 3.1.2.14 | - | -
octanoyl-CoA ligase | ATP-c0 + CoA-c0 + octanoate-c0 → PPi-c0 + H+-c0 + AMP-c0 + Octanoyl-CoA-c0 | cytosol | 6.2.1.3 | NZ_KI912532_1_2278586_2280244 or NZ_KI912532_1_615450_613840 | -
fatty-acid-CoA ligase (decanoate transport via vectoral Co-A coupling) | ATP-c0 [cytosol] + CoA-c0 [cytosol] + H+-e0 [extracellular] + Decanoate [extracellular] → PPi-c0 [cytosol] + 2 H+-c0 [cytosol] + AMP-c0 [cytosol] + Decanoyl-CoA-c0 [cytosol] | several | 6.2.1.3 | NZ_KI912532_1_2278586_2280244 or NZ_KI912532_1_615450_613840 | -
fatty-acid-CoA ligase (dodecanoate transport via vectoral Co-A coupling) | ATP-c0 [cytosol] + CoA-c0 [cytosol] + H+-e0 [extracellular] + ddca [extracellular] → PPi-c0 [cytosol] + 2 H+-c0 [cytosol] + AMP-c0 [cytosol] + Lauroyl-CoA-c0 [cytosol] | several | 6.2.1.3 | NZ_KI912532_1_2278586_2280244 or NZ_KI912532_1_615450_613840 | -
fatty-acid-CoA ligase (tetradecanoate transport via vectoral Co-A coupling) | ATP-c0 [cytosol] + CoA-c0 [cytosol] + H+-e0 [extracellular] + Myristic acid [extracellular] → PPi-c0 [cytosol] + 2 H+-c0 [cytosol] + AMP-c0 [cytosol] + Myristoyl-CoA-c0 [cytosol] | several | 6.2.1.3 | NZ_KI912532_1_2278586_2280244 or NZ_KI912532_1_615450_613840 | -
fatty-acid-CoA ligase (tetradecenoate transport via vectoral Co-A coupling) | ATP-c0 [cytosol] + CoA-c0 [cytosol] + H+-e0 [extracellular] + tetradecenoate [extracellular] → PPi-c0 [cytosol] + H+-c0 [cytosol] + AMP-c0 [cytosol] + Tetradecenoyl-CoA [cytosol] | several | 6.2.1.3 | NZ_KI912532_1_2278586_2280244 or NZ_KI912532_1_615450_613840 | -
fatty-acid-CoA ligase (hexadecanoate transport via vectoral Co-A coupling) | ATP-c0 [cytosol] + CoA-c0 [cytosol] + H+-e0 [extracellular] + Palmitate-e0 [extracellular] → PPi-c0 [cytosol] + 2 H+-c0 [cytosol] + AMP-c0 [cytosol] + Palmitoyl-CoA-c0 [cytosol] | several | 6.2.1.3 | NZ_KI912532_1_2278586_2280244 or NZ_KI912532_1_615450_613840 | -
fatty-acid-CoA ligase (hexadecenoate transport via vectoral Co-A coupling) | ATP-c0 [cytosol] + CoA-c0 [cytosol] + H+-e0 [extracellular] + hexadecenoate [extracellular] → PPi-c0 [cytosol] + H+-c0 [cytosol] + AMP-c0 [cytosol] + Hexadecenoyl-CoA [cytosol] | several | 6.2.1.3 | NZ_KI912532_1_2278586_2280244 or NZ_KI912532_1_615450_613840 | -
fatty-acid-CoA ligase (octadecanoate transport via vectoral Co-A coupling) | ATP-c0 [cytosol] + CoA-c0 [cytosol] + H+-e0 [extracellular] + ocdca-e0 [extracellular] → PPi-c0 [cytosol] + 2 H+-c0 [cytosol] + AMP-c0 [cytosol] + strcoa-c0 [cytosol] | several | 6.2.1.3 | NZ_KI912532_1_2278586_2280244 or NZ_KI912532_1_615450_613840 | -
fatty-acid-CoA ligase (octadecenoate transport via vectoral Co-A coupling) | ATP-c0 [cytosol] + CoA-c0 [cytosol] + H+-e0 [extracellular] + octadecenoate [extracellular] → PPi-c0 [cytosol] + H+-c0 [cytosol] + AMP-c0 [cytosol] + Octadecenoyl-CoA [cytosol] | several | 6.2.1.3 | NZ_KI912532_1_2278586_2280244 or NZ_KI912532_1_615450_613840 | -
fatty-acid-CoA ligase (hexanoate transport via vectoral Co-A coupling) | ATP-c0 [cytosol] + CoA-c0 [cytosol] + H+-e0 [extracellular] + Hexanoate-e0 [extracellular] → PPi-c0 [cytosol] + 2 H+-c0 [cytosol] + AMP-c0 [cytosol] + Hexanoyl-CoA [cytosol] | several | 6.2.1.3 | NZ_KI912532_1_2278586_2280244 or NZ_KI912532_1_615450_613840 | -
fatty-acid-CoA ligase (octanoate transport via vectoral Co-A coupling) | ATP-c0 [cytosol] + CoA-c0 [cytosol] + H+-e0 [extracellular] + octanoate-e0 [extracellular] → PPi-c0 [cytosol] + 2 H+-c0 [cytosol] + AMP-c0 [cytosol] + Octanoyl-CoA-c0 [cytosol] | several | 6.2.1.3 | NZ_KI912532_1_2278586_2280244 or NZ_KI912532_1_615450_613840 | -
fatty-acyl-ACP hydrolase | H2O-c0 + Octadecanoyl-ACP → H+-c0 + ACP-c0 + ocdca-c0 | cytosol | 3.1.2.14 | - | -
acyl-coenzyme A ligase | ATP-c0 + CoA-c0 + ocdca-c0 → PPi-c0 + H+-c0 + AMP-c0 + strcoa-c0 | cytosol | 6.2.1.3 | NZ_KI912532_1_2278586_2280244 or NZ_KI912532_1_615450_613840 | -
RXN-9548 | H2O-c0 + Stearoyl-[acyl-carrier protein] → H+-c0 + ACP-c0 + ocdca-c0 | cytosol | 3.1.2.14 | - | -

Genes: NZ_KI912532_1_2278586_2280244, NZ_KI912532_1_615450_613840, NZ_KI912532_1_143149_141098, NZ_KI912532_1_2024829_2026937, NZ_KI912532_1_224895_222478, NZ_KI912532_1_2482969_2480840, NZ_KI912532_1_2550256_2552613

Subsystem: oleate biosynthesis I (plants)